MegaModel for ASV00260 from 3 GCFs (ModelSEED/ProjectNotebooks): Purine metabolism
Organism: Pediococcus acidilactici 7_4
4 reactions and 8 genes.
The model file names no subsystems; reactions are grouped by the subsystem or pathway that their identifiers have in BiGG, VMH, KEGG or MetaCyc, so a group may be only a fragment of its pathway.

1. Allatoin transport in via proton symport
   Allantoin [extracellular space] + H+ [extracellular space] ⇌ Allantoin [cytosol] + H+ [cytosol]
   Genes: 563194.3.peg.1169
   MetaNetX MNXR81660

2. Deoxyadenosine Kinase, EC 2.7.1.145, 2.7.1.74, 2.7.1.76
   ATP + 2-deoxyadenosine → dAMP(2-) + ADP + H+  (cytosol)
   Genes: 563194.3.peg.1402 or 563194.3.peg.1897
   Rhea 23455; KEGG R02089; MetaNetX MNXR97079

3. Guanosine ribohydrolase, EC 3.2.2.1
   Guanosine + H2O → Guanine + D-ribose  (cytosol)
   Genes: 563194.3.peg.1018 or 563194.3.peg.1395 or 563194.3.peg.228
   MetaNetX MNXR69180

4. Nucleoside-Diphosphate Kinase (ATP:IDP), EC 2.7.4.6
   ATP + IDP(3-) ⇌ ADP + ITP(3-)  (cytosol)
   Genes: 563194.3.peg.1533 or 563194.3.peg.317
   Rhea 30350; KEGG R00722; MetaNetX MNXR101941